One subsystem of Path2Models BMID000000142473, a genome-scale metabolic model of Amycolatopsis mediterranei S699: 32 reactions and 44 genes.
The model assigns no subsystems; reactions are grouped by the KEGG pathway of their KEGG reaction, so a group may be only a fragment of its pathway. Arrows are two-way because the pipeline did not curate directions.

1. (S)-3-Hydroxybutanoyl-CoA hydro-lyase, EC 4.2.1.-, 4.2.1.116, 4.2.1.17, 4.2.1.55
   H2O + crotonoyl-CoA(4-) <-> (S)-3-hydroxybutanoyl-CoA(4-)  (intracellular)
   Genes: AMES_0540 or AMES_1603 or AMES_2454 or AMES_2530 or AMES_3338 or AMES_3347 or AMES_3811 or AMES_3818 or AMES_4938 or AMES_6276 or AMES_7060 or AMES_7090 or AMES_7775 or AMES_3817
   KEGG R03026

2. (S)-3-Hydroxybutanoyl-CoA:NAD+ oxidoreductase, EC 1.1.1.157, 1.1.1.211, 1.1.1.35
   H(+) + NADH(2-) + acetoacetyl-CoA(4-) <-> (S)-3-hydroxybutanoyl-CoA(4-) + NAD(+)  (intracellular)
   Genes: AMES_7775 or AMES_4012 or AMES_4706 or AMES_7170 or AMES_7628 or AMES_8802 or AMES_8889
   KEGG R01975

3. (S)-3-Hydroxybutanoyl-CoA 3-epimerase, EC 5.1.2.3
   (R)-3-hydroxybutanoyl-CoA(4-) <-> (S)-3-hydroxybutanoyl-CoA(4-)  (intracellular)
   Genes: AMES_7775
   KEGG R03276

4. (S)-hydroxyhexanoyl-CoA:NAD+ oxidoreductase, EC 1.1.1.211, 1.1.1.35
   H(+) + NADH(2-) + 3-oxohexanoyl-CoA <-> (S)-3-hydroxyhexanoyl-CoA + NAD(+)  (intracellular)
   Genes: AMES_7775
   KEGG R04748

5. (S)-Hydroxyhexanoyl-CoA hydro-lyase, EC 4.2.1.-, 4.2.1.17, 4.2.1.74
   H2O + trans-hex-2-enoyl-CoA <-> (S)-3-hydroxyhexanoyl-CoA  (intracellular)
   Genes: AMES_0540 or AMES_1603 or AMES_2454 or AMES_2530 or AMES_3338 or AMES_3347 or AMES_3811 or AMES_3818 or AMES_4938 or AMES_6276 or AMES_7060 or AMES_7090 or AMES_7775
   KEGG R04749

6. (S)-hydroxyoctanoyl-CoA:NAD+ oxidoreductase, EC 1.1.1.211, 1.1.1.35
   H(+) + NADH(2-) + 3-oxooctanoyl-CoA <-> (S)-3-hydroxyoctanoyl-CoA + NAD(+)  (intracellular)
   Genes: AMES_7775
   KEGG R04745

7. (S)-Hydroxyoctanoyl-CoA hydro-lyase, EC 4.2.1.17, 4.2.1.74
   H2O + trans-oct-2-enoyl-CoA <-> (S)-3-hydroxyoctanoyl-CoA  (intracellular)
   Genes: AMES_0540 or AMES_1603 or AMES_2454 or AMES_2530 or AMES_3338 or AMES_3347 or AMES_3811 or AMES_3818 or AMES_4938 or AMES_6276 or AMES_7060 or AMES_7090 or AMES_7775
   KEGG R04746

8. (S)-hydroxydecanoyl-CoA:NAD+ oxidoreductase, EC 1.1.1.211, 1.1.1.35
   H(+) + NADH(2-) + 3-oxodecanoyl-CoA <-> (S)-3-hydroxydecanoyl-CoA + NAD(+)  (intracellular)
   Genes: AMES_7775
   KEGG R04743

9. (S)-Hydroxydecanoyl-CoA hydro-lyase, EC 4.2.1.17, 4.2.1.74
   H2O + trans-dec-2-enoyl-CoA <-> (S)-3-hydroxydecanoyl-CoA  (intracellular)
   Genes: AMES_0540 or AMES_1603 or AMES_2454 or AMES_2530 or AMES_3338 or AMES_3347 or AMES_3811 or AMES_3818 or AMES_4938 or AMES_6276 or AMES_7060 or AMES_7090 or AMES_7775
   KEGG R04744

10. (S)-3-hydroxydodecanoyl-CoA:NAD+ oxidoreductase, EC 1.1.1.211, 1.1.1.35
   H(+) + NADH(2-) + 3-oxolauroyl-CoA <-> (S)-3-hydroxylauroyl-CoA + NAD(+)  (intracellular)
   Genes: AMES_7775
   KEGG R04741

11. (S)-3-Hydroxydodecanoyl-CoA hydro-lyase, EC 4.2.1.17, 4.2.1.74
   H2O + trans-dodec-2-enoyl-CoA(4-) <-> (S)-3-hydroxylauroyl-CoA  (intracellular)
   Genes: AMES_0540 or AMES_1603 or AMES_2454 or AMES_2530 or AMES_3338 or AMES_3347 or AMES_3811 or AMES_3818 or AMES_4938 or AMES_6276 or AMES_7060 or AMES_7090 or AMES_7775
   KEGG R04170

12. primary_alcohol:NAD+ oxidoreductase, EC 1.1.1.1, 1.1.1.71
   H(+) + NADH(2-) + aldehyde <-> NAD(+) + a primary alcohol  (intracellular)
   Genes: AMES_3411 or AMES_4278
   KEGG R00623, R07326

13. Alkane,reduced-rubredoxin:oxygen 1-oxidoreductase, EC 1.14.15.3
   A + dioxygen + a reduced rubredoxin <-> H2O + an oxidized rubredoxin + a primary alcohol  (intracellular)
   Genes: AMES_6308
   KEGG R02281

14. Fatty acid,reduced rubredoxin:oxygen oxidoreductase (omega-hydroxylating), EC 1.14.15.3
   H2O + an oxidized rubredoxin + omega-hydroxy fatty acid <-> dioxygen + a reduced rubredoxin + fatty acid anion  (intracellular)
   Genes: AMES_6308
   KEGG R01347

15. rubredoxin:NAD+ oxidoreductase, EC 1.18.1.1, 1.18.1.3, 1.18.1.4
   H(+) + 2 a reduced rubredoxin + NAD(+) <-> NADH(2-) + 2 an oxidized rubredoxin  (intracellular)
   Genes: AMES_4329
   KEGG R02000

16. (S)-3-Hydroxytetradecanoyl-CoA:NAD+ oxidoreductase, EC 1.1.1.211, 1.1.1.35
   H(+) + NADH(2-) + 3-oxotetradecanoyl-CoA <-> (S)-3-hydroxytetradecanoyl-CoA + NAD(+)  (intracellular)
   Genes: AMES_7775
   KEGG R04739

17. (S)-3-Hydroxytetradecanoyl-CoA hydro-lyase, EC 4.2.1.17, 4.2.1.74
   H2O + trans-tetradec-2-enoyl-CoA <-> (S)-3-hydroxytetradecanoyl-CoA  (intracellular)
   Genes: AMES_0540 or AMES_1603 or AMES_2454 or AMES_2530 or AMES_3338 or AMES_3347 or AMES_3811 or AMES_3818 or AMES_4938 or AMES_6276 or AMES_7060 or AMES_7090 or AMES_7775
   KEGG R04740

18. (S)-3-Hydroxyhexadecanoyl-CoA:NAD+ oxidoreductase, EC 1.1.1.211, 1.1.1.35
   H(+) + NADH(2-) + 3-oxopalmitoyl-CoA(4-) <-> NAD(+) + (S)-3-hydroxypalmitoyl-CoA  (intracellular)
   Genes: AMES_7775
   KEGG R04737

19. (S)-3-Hydroxyhexadecanoyl-CoA hydro-lyase, EC 4.2.1.17, 4.2.1.74
   H2O + (E)-hexadec-2-enoyl-CoA <-> (S)-3-hydroxypalmitoyl-CoA  (intracellular)
   Genes: AMES_0540 or AMES_1603 or AMES_2454 or AMES_2530 or AMES_3338 or AMES_3347 or AMES_3811 or AMES_3818 or AMES_4938 or AMES_6276 or AMES_7060 or AMES_7090 or AMES_7775
   KEGG R04738

20. Fatty acid,reduced-flavoprotein:oxygen oxidoreductase (omega-hydroxylating), EC 1.14.15.3
   H2O + an oxidized flavoprotein + omega-hydroxy fatty acid <-> a reduced flavoprotein + dioxygen + fatty acid anion  (intracellular)
   Genes: AMES_6308
   KEGG R01348

21. cis,cis-3,6-Dodecadienoyl-CoA delta3-cis-delta2-trans-isomerase, EC 5.3.3.8
   trans,cis-Lauro-2,6-dienoyl-CoA <-> cis,cis-3,6-Dodecadienoyl-CoA  (intracellular)
   Genes: AMES_7775
   KEGG R04756

22. butanoyl-CoA:acetyl-CoA C-butanoyltransferase, EC 2.3.1.155, 2.3.1.16, 2.3.1.9
   CoA + 3-oxohexanoyl-CoA <-> acetyl-CoA(4-) + butanoyl-CoA  (intracellular)
   Genes: AMES_1568 or AMES_2522 or AMES_2527 or AMES_3343 or AMES_3791 or AMES_6848 or AMES_7091 or AMES_7776 or AMES_7986 or AMES_9097
   KEGG R01177

23. Acetyl-CoA:acetyl-CoA C-acetyltransferase, EC 2.3.1.16, 2.3.1.9
   CoA + acetoacetyl-CoA(4-) <-> 2 acetyl-CoA(4-)  (intracellular)
   Genes: AMES_1568 or AMES_2522 or AMES_2527 or AMES_3343 or AMES_3791 or AMES_6848 or AMES_7091 or AMES_7776 or AMES_7986 or AMES_9097
   KEGG R00238

24. Butanoyl-CoA:oxygen 2-oxidoreductase, EC 1.3.3.6, 1.3.8.1, 1.3.8.7, 1.3.99.-, 1.3.99.2, 1.3.99.3
   H(+) + crotonoyl-CoA(4-) + FADH2 <-> H(+) + butanoyl-CoA + FAD  (intracellular)
   Genes: AMES_7958
   KEGG R01175

25. Glutaryl-CoA:(acceptor) 2,3-oxidoreductase (decarboxylating), EC 1.3.8.6, 1.3.99.7
   H(+) + CO(2) + crotonoyl-CoA(4-) + FADH2 <-> 2 H(+) + glutaryl-CoA(5-) + FAD  (intracellular)
   Genes: AMES_2241 or AMES_6279 or AMES_6375
   KEGG R02487

26. Palmitate:CoA ligase (AMP-forming), EC 6.2.1.12, 6.2.1.3
   diphosphate(3-) + AMP + palmitoyl-CoA <-> palmitate + CoA + ATP  (intracellular)
   Genes: AMES_0475 or AMES_0991 or AMES_2418 or AMES_3099 or AMES_6379 or AMES_7566
   KEGG R01280

27. Hexanoyl-CoA:(acceptor) 2,3-oxidoreductase, EC 1.3.3.6, 1.3.8.1, 1.3.8.7, 1.3.8.8, 1.3.99.-, 1.3.99.13, 1.3.99.2, 1.3.99.3
   H(+) + FADH2 + trans-hex-2-enoyl-CoA <-> H(+) + hexanoyl-CoA + FAD  (intracellular)
   Genes: AMES_7958
   KEGG R04751

28. Octanoyl-CoA:oxygen 2-oxidoreductase, EC 1.3.3.6, 1.3.8.7, 1.3.8.8, 1.3.99.-, 1.3.99.13, 1.3.99.3
   H(+) + octanoyl-CoA(4-) + FAD <-> H(+) + FADH2 + trans-oct-2-enoyl-CoA  (intracellular)
   Genes: AMES_7958
   KEGG R03777

29. Decanoyl-CoA:(acceptor) 2,3-oxidoreductase, EC 1.3.3.6, 1.3.8.7, 1.3.8.8, 1.3.99.-, 1.3.99.13, 1.3.99.3
   H(+) + FADH2 + trans-dec-2-enoyl-CoA <-> H(+) + decanoyl-CoA + FAD  (intracellular)
   Genes: AMES_7958
   KEGG R04754

30. Lauroyl-CoA:(acceptor) 2,3-oxidoreductase, EC 1.3.3.6, 1.3.8.7, 1.3.8.8, 1.3.99.-, 1.3.99.13, 1.3.99.3
   H(+) + lauroyl-CoA(4-) + FAD <-> H(+) + FADH2 + trans-dodec-2-enoyl-CoA(4-)  (intracellular)
   Genes: AMES_7958
   KEGG R03857

31. Tetradecanoyl-CoA:(acceptor) 2,3-oxidoreductase, EC 1.3.3.6, 1.3.8.7, 1.3.8.8, 1.3.8.9, 1.3.99.-, 1.3.99.13, 1.3.99.3
   H(+) + myristoyl-CoA(4-) + FAD <-> H(+) + FADH2 + trans-tetradec-2-enoyl-CoA  (intracellular)
   Genes: AMES_7958
   KEGG R03990

32. Palmitoyl-CoA:oxygen 2-oxidoreductase, EC 1.3.3.6, 1.3.8.7, 1.3.8.8, 1.3.8.9, 1.3.99.-, 1.3.99.13, 1.3.99.3
   H(+) + palmitoyl-CoA + FAD <-> H(+) + FADH2 + (E)-hexadec-2-enoyl-CoA  (intracellular)
   Genes: AMES_7958
   KEGG R01279

Subsystem: Fatty acid degradation